acyl-[acyl-carrier protein] thioesterase pathway in an organism or community that the file does not name
Subsystem of GCA_003479805.1 (dienerlab/2026_strain_course), a genome-scale metabolic model of an organism or community that the file does not name. It holds 6 reactions and 2 genes.

1. Dodecanoyl-[acyl-carrier-protein] hydrolase, EC 3.1.2.21
   H2O + Dodecanoyl-ACP => H+ + ACP + ddca  (cytosol)
   Genes: QUHV01000003_1_20 or QUHV01000003_1_62

2. fatty-acyl-ACP hydrolase, EC 3.1.2.14
   H2O + Decanoyl-ACP => H+ + ACP + Decanoate  (cytosol)

3. fatty-acyl-ACP hydrolase, EC 3.1.2.14
   H2O + Myristoyl-ACP => H+ + ACP + Myristic acid  (cytosol)

4. fatty-acyl-ACP hydrolase, EC 3.1.2.14
   H2O + Octanoyl-ACP => H+ + ACP + octanoate  (cytosol)

5. fatty-acyl-ACP hydrolase, EC 3.1.2.14
   H2O + Octadecanoyl-ACP => H+ + ACP + ocdca  (cytosol)

6. RXN-9548, EC 3.1.2.14
   H2O + Stearoyl-[acyl-carrier protein] => H+ + ACP + ocdca  (cytosol)

Genes: QUHV01000003_1_20, QUHV01000003_1_62